One subsystem of Gut microbiome atlas model msp_0512, a genome-scale metabolic model of [Firmicutes] bacterium CAG:321 (metagenomic species pangenome msp_0512): 6 reactions.
The model file names no subsystems; reactions are grouped by the subsystem or pathway that their identifiers have in BiGG, VMH, KEGG or MetaCyc, so a group may be only a fragment of its pathway.

1. myo-Inositol:NAD+ 2-oxidoreductase, EC 1.1.1.18
   NADH + H+ + 2-Inosose → NAD + L-Inositol  (cytosol)

2. 1D-myo-Inositol 3-phosphate phosphahydrolase, EC 3.1.3.25
   H2O + Inositol 3-phosphate → Phosphate + H+ + L-Inositol  (cytosol)

3. dTTP:alpha-D-glucose-1-phosphate thymidylyltransferase, EC 2.7.7.24, 2.7.7.33
   Glucose-1-phosphate + TTP ⇌ PPi + dTDPglucose  (cytosol)

4. dTDPglucose 4,6-hydro-lyase, EC 4.2.1.46
   dTDPglucose → H2O + dTDP-4-oxo-6-deoxy-D-glucose  (cytosol)

5. dTDP-4-dehydro-6-deoxy-D-glucose 3,5-epimerase, EC 5.1.3.13
   dTDP-4-oxo-6-deoxy-D-glucose ⇌ dTDP-4-oxo-L-rhamnose  (cytosol)

6. dTDP-6-deoxy-L-mannose:NADP+ 4-oxidoreductase, EC 1.1.1.133
   NADPH + H+ + dTDP-4-oxo-L-rhamnose → NADP + dTDP-rhamnose  (cytosol)

Subsystem: Streptomycin biosynthesis